Histidine metabolism in Lactobacillus delbrueckii subsp. bulgaricus
Subsystem of Lactobacillus delbrueckii subsp. bulgaricus strain Lb1-GS-1 (Tjmoutinho/Lactobacillus), a genome-scale metabolic model of Lactobacillus delbrueckii subsp. bulgaricus. It holds 6 reactions and 7 genes.
The model file names no subsystems; reactions are grouped by the subsystem or pathway that their identifiers have in BiGG, VMH, KEGG or MetaCyc, so a group may be only a fragment of its pathway.

- H2O + Anserine ⇌ beta-Alanine + 1-Methylhistidine in the cytosol. beta-Alanyl-N(pai)-methyl-L-histidine hydrolase (EC 3.4.13.20, 3.4.13.5), encoded by 1585_._18_._peg_._441 or 1585_._18_._peg_._542.
- H2O + N-Formyl-L-aspartate ⇌ L-Aspartate + Formate in the cytosol. N-Formyl-L-aspartate amidohydrolase (EC 3.5.1.15, 3.5.1.8), encoded by 1585_._18_._peg_._1263.
- L-Glutamate + Formamide → H2O + N-Formimino-L-glutamate in the cytosol. N-Formimino-L-glutamate formiminohydrolase (EC 3.5.3.8), encoded by 1585_._18_._peg_._1155.
- L-Glutamate + 5-Formiminotetrahydrofolate ⇌ Tetrahydrofolate + N-Formimino-L-glutamate in the cytosol. 5-Formiminotetrahydrofolate:L-glutamate N-formiminotransferase (EC 2.1.2.5), encoded by 1585_._18_._peg_._1130.
- H+ + L-Histidine ⇌ CO2 + Histamine in the cytosol. L-histidine carboxy-lyase (histamine-forming) (EC 4.1.1.22, 4.1.1.28), encoded by 1585_._18_._peg_._1425.
- D-erythro-imidazol-glycerol-phosphate → H2O + imidazole acetol-phosphate in the cytosol. D-erythro-1-(Imidazol-4-yl)glycerol 3-phosphate hydro-lyase (EC 4.2.1.19), encoded by 1585_._18_._peg_._1054.